A KEGG organism pathway
Organism: Burkholderia thailandensis MSMB59 (Prokaryotes > Bacteria > Betaproteobacteria > Burkholderia)
Derived from the reference map by orthology, which does not show that the pathway is active here.

## Reaction sequence 1
(1) 3-Phospho-D-glycerate => 3-Phosphonooxypyruvate. 3-Phospho-D-glycerate + NAD+ <=> 3-Phosphonooxypyruvate + NADH + H+ (R01513, EC 1.1.1.95). Catalysed by D-3-phosphoglycerate dehydrogenase / 2-oxoglutarate reductase: BTHA_2803, BTHA_325, BTHA_4106.
(2) 3-Phosphonooxypyruvate => O-Phospho-L-serine. O-Phospho-L-serine + 2-Oxoglutarate <=> 3-Phosphonooxypyruvate + L-Glutamate (R04173, EC 2.6.1.52). Catalysed by phosphoserine aminotransferase: serC (BTHA_1805), serC (BTHA_1420).
(3) O-Phospho-L-serine => L-Serine. O-Phospho-L-serine + H2O <=> L-Serine + Orthophosphate (R00582, EC 3.1.3.3). Catalysed by phosphoserine phosphatase: serB (BTHA_2094), BTHA_4941.

## Reaction sequence 2 (genes listed for only part of it)
(1) Formaldehyde => Glycerone. Reaction R01440. No gene is listed for this step.
(2) Glycerone => Glycerone phosphate. ATP + Glycerone <=> ADP + Glycerone phosphate (R01011, EC 2.7.1.29). Catalysed by triose/dihydroxyacetone kinase / FAD-AMP lyase (cyclizing): dak (BTHA_2160).
(3) Glycerone phosphate <=> D-Fructose 1,6-bisphosphate. D-Fructose 1,6-bisphosphate <=> Glycerone phosphate + D-Glyceraldehyde 3-phosphate (R01068, EC 4.1.2.13). Catalysed by fructose-bisphosphate aldolase, class II: fba (BTHA_3256).
(4) D-Fructose 1,6-bisphosphate => D-Fructose 6-phosphate. D-Fructose 1,6-bisphosphate + H2O <=> D-Fructose 6-phosphate + Orthophosphate (R00762, EC 3.1.3.11). Catalysed by fructose-1,6-bisphosphatase I: BTHA_1390.

## Further reactions
  Glycine => L-Serine. 5,10-Methylenetetrahydrofolate + Glycine + H2O <=> Tetrahydrofolate + L-Serine (R00945, EC 2.1.2.1). Catalysed by glycine hydroxymethyltransferase: BTHA_1163, glyA2 (BTHA_5591).
  2-Phospho-D-glycerate <=> Phosphoenolpyruvate. 2-Phospho-D-glycerate <=> Phosphoenolpyruvate + H2O (R00658, EC 4.2.1.11). Catalysed by enolase 1/2/3: eno (BTHA_1698).
  Phosphoenolpyruvate => Oxaloacetate. Orthophosphate + Oxaloacetate <=> H2O + Phosphoenolpyruvate + CO2 (R00345, EC 4.1.1.31). Catalysed by phosphoenolpyruvate carboxylase: BTHA_3038.
  Oxaloacetate => (S)-Malate. (S)-Malate + NAD+ <=> Oxaloacetate + NADH + H+ (R00342, EC 1.1.1.37). Catalysed by malate dehydrogenase: mdh (BTHA_3580), mdh (BTHA_4435).
  Acetate <=> Acetyl phosphate. ATP + Acetate <=> ADP + Acetyl phosphate (R00315, EC 2.7.2.1). Catalysed by acetate kinase: ackA (BTHA_4673).
  Acetyl phosphate <=> Acetyl-CoA. Acetyl-CoA + Orthophosphate <=> CoA + Acetyl phosphate (R00230, EC 2.3.1.8). Catalysed by phosphate acetyltransferase: BTHA_4672.
  Acetate <=> Acetyl-CoA. ATP + Acetate + CoA <=> AMP + Diphosphate + Acetyl-CoA (R00235, EC 6.2.1.1). Catalysed by acetyl-CoA synthetase: BTHA_4171, BTHA_2588, acs (BTHA_5461), BTHA_5655.
  (2R)-3-Sulfolactate => 3-Sulfopyruvate. (2R)-3-Sulfolactate + NAD+ <=> 3-Sulfopyruvate + NADH + H+ (R07136, EC 1.1.1.37). Catalysed by malate dehydrogenase: mdh.
  D-Fructose 6-phosphate => D-Fructose 1,6-bisphosphate. ATP + D-Fructose 6-phosphate <=> ADP + D-Fructose 1,6-bisphosphate (R00756, EC 2.7.1.11). Catalysed by 6-phosphofructokinase 2: BTHA_4674.
  L-Serine => 5,10-Methylenetetrahydromethanopterin. L-Serine + 5,6,7,8-Tetrahydromethanopterin <=> 5,10-Methylenetetrahydromethanopterin + Glycine + H2O (R09099, EC 2.1.2.1). Catalysed by glycine hydroxymethyltransferase: BTHA_1163, glyA2.
  2-Phospho-D-glycerate <=> 3-Phospho-D-glycerate (R01518, EC 5.4.2.11). Catalysed by 2,3-bisphosphoglycerate-dependent phosphoglycerate mutase: gpmA (BTHA_17); 2,3-bisphosphoglycerate-dependent phosphoglycerate mutase: BTHA_1027.
  Formate => CO2. Formate + NAD+ <=> H+ + CO2 + NADH (R00519, EC 1.17.1.9). Catalysed by formate dehydrogenase major subunit: BTHA_1409, BTHA_4387, BTHA_4388; formate dehydrogenase iron-sulfur subunit: BTHA_1410, fdxH (BTHA_4386); formate dehydrogenase subunit delta: BTHA_1408; formate dehydrogenase subunit gamma: BTHA_1411, BTHA_4385.
  Pyruvate => Phosphoenolpyruvate. ATP + Pyruvate + H2O <=> AMP + Phosphoenolpyruvate + Orthophosphate (R00199, EC 2.7.9.2). Catalysed by pyruvate, water dikinase: ppsA (BTHA_1885).
  Formaldehyde => Formate. Formaldehyde + NAD+ + H2O <=> Formate + NADH + H+ (R00604, EC 1.2.1.46). Catalysed by glutathione-independent formaldehyde dehydrogenase: fdhA (BTHA_5589).
  S-(Hydroxymethyl)glutathione => S-Formylglutathione. S-(Hydroxymethyl)glutathione + NAD+ <=> S-Formylglutathione + NADH + H+ (R06983, EC 1.1.1.284). Catalysed by S-(hydroxymethyl)glutathione dehydrogenase / alcohol dehydrogenase: BTHA_3235.
  S-Formylglutathione => Formate. S-Formylglutathione + H2O <=> Formate + Glutathione (R00527, EC 3.1.2.12). Catalysed by S-formylglutathione hydrolase: fghA (BTHA_3234).

## Compounds on the reference map, across all species
CO2; Pyruvate; Acetyl-CoA; Acetate; Oxaloacetate; Glycine; Glyoxylate; Formate; L-Serine; Formaldehyde; Phosphoenolpyruvate; L-Tyrosine; D-Fructose 6-phosphate; Tetrahydrofolate; Glycerone phosphate; D-Glyceraldehyde 3-phosphate; Methanol; 5,10-Methylenetetrahydrofolate; (S)-Malate; Hydroxypyruvate; Glycerone; 3-Phospho-D-glycerate; D-Ribulose 5-phosphate; Methylamine; Acetyl phosphate; D-Xylulose 5-phosphate; CO; D-Glycerate; 2-Oxoadipate; D-Fructose 1,6-bisphosphate; Tyramine; Dimethylamine; Trimethylamine; Sulfoacetaldehyde; 2-Phospho-D-glycerate; Methanofuran; Coenzyme F420; Formylmethanofuran; O-Phospho-L-serine; S-Formylglutathione; N-Methyl-L-glutamate; Reduced coenzyme F420; Trimethylamine N-oxide; 5,6,7,8-Tetrahydromethanopterin; 5-Formyl-5,6,7,8-tetrahydromethanopterin; Methane; 3-Phosphonooxypyruvate; Coenzyme M; 2-(Methylthio)ethanesulfonate; 5,10-Methenyltetrahydromethanopterin; L-Malyl-CoA; 5,10-Methylenetetrahydromethanopterin; 5-Methyl-5,6,7,8-tetrahydromethanopterin; Coenzyme B; 5-Amino-6-(1-D-ribitylamino)uracil; Coenzyme M 7-mercaptoheptanoylthreonine-phosphate heterodisulfide; 3-Sulfopyruvate; D-arabino-Hex-3-ulose 6-phosphate; (2R)-O-Phospho-3-sulfolactate; (2R)-3-Sulfolactate; S-(Hydroxymethyl)glutathione; (R)-(Homo)2-citrate; 2-Oxopimelate; 2-Oxosuberate; 7-Oxoheptanoic acid; 7-Mercaptoheptanoic acid; 7-Mercaptoheptanoylthreonine; (-)-threo-Iso(homo)2-citrate; (R)-(Homo)3-citrate; (-)-threo-Iso(homo)3-citrate; 5-Methyl-H4SPT; Tetrahydrosarcinapterin; Coenzyme F420-3; Coenzyme F420-1; Coenzyme F420-0; 7,8-Didemethyl-8-hydroxy-5-deazariboflavin; (2S)-Lactyl-2-diphospho-5'-guanosine; (2S)-2-Phospholactate; cis-(Homo)2-aconitate; cis-(Homo)3-aconitate; gamma-Glutamyltyramine; (5-Formylfuran-3-yl)methyl phosphate; [5-(Aminomethyl)furan-3-yl]methyl phosphate; [5-(Aminomethyl)furan-3-yl]methyl diphosphate; (4-{4-[2-(gamma-L-Glutamylamino)ethyl]phenoxymethyl}furan-2-yl)methanamine; 5-Amino-5-(4-hydroxybenzyl)-6-(D-ribitylimino)-5,6-dihydrouracil; Dehydro coenzyme F420-0; Enolpyruvoyl-2-diphospho-5'-guanosine

Name of this pathway: Methane metabolism - Burkholderia thailandensis MSMB59
KEGG pathway btv00680
Class: Metabolism > Energy metabolism

Methane is metabolized principally by methanotrophs and methanogens in the global carbon cycle. Methanotrophs consume methane as the only source of carbon, while methanogens produce methane as a metabolic byproduct. Methylotrophs, which are microorganisms that can obtain energy for growth by oxidizing one-carbon compounds, such as methanol and methane, are situated between methanotrophs and methanogens. Methanogens can obtain energy for growth by converting a limited number of substrates to methane under anaerobic conditions. Three types of methanogenic pathways are known: CO2 to methane, methanol to methane, and acetate to methane. Methanogens use 2-mercaptoethanesulfonate (CoM; coenzyme M) as the terminal methyl carrier in methanogenesis and have four enzymes for CoM biosynthesis. Coenzyme B-Coenzyme M heterodisulfide reductase (Hdr), requiring for the final reaction steps of methanogenic pathway, is divided into two types: cytoplasmic HdrABC in most methanogens and membrane-bound HdrED in Methanosarcina species. In methanotrophs and methyltrophs methane is oxidized to form formaldehyde, which is at the diverging point for further oxidation to CO2 for energy source and assimilation for biosynthesis. There are three pathways that convert formaldehyde to C2 or C3 compounds: serine pathway, ribulose monophosphate pathway, and xylulose monophosphate pathway. The first two pathways are found in prokaryotes and the third is found in yeast. As a special case of methylotrophs, various amines can be used as carbon sources in trimethylamine metabolism.

## Modules complete in this genome
  Serine biosynthesis, glycerate-3P => serine (M00020)

## Related pathways
  Glycolysis / Gluconeogenesis; Pentose phosphate pathway; Glycine, serine and threonine metabolism; Lysine biosynthesis; Glyoxylate and dicarboxylate metabolism; Other carbon fixation pathways; Riboflavin metabolism; Folate biosynthesis; Nitrogen metabolism; Sulfur metabolism
